One subsystem of iCre1355_hetero (FarukEfe/McMasterU-iGEM-2025-Modelling), a genome-scale metabolic model of Chlamydomonas reinhardtii: 6 reactions and 4 genes.

1. ornithine carbamoyltransferase, EC 2.1.3.3
   Carbamoyl phosphate + L-Ornithine <=> Phosphate + L-Citrulline  (cytosol)
   Genes: Cre12.g489700.t1.2

2. argininosuccinate synthase, EC 6.3.4.5
   ATP + L-Citrulline + L-Aspartate => AMP + Diphosphate + N(omega)-(L-Arginino)succinate + 2 H+  (cytosol)
   Genes: Cre09.g416050.t1.2

3. argininosuccinate lyase, EC 4.3.2.1
   N(omega)-(L-Arginino)succinate <=> Fumarate + L-Arginine  (cytosol)
   Genes: Cre01.g021251.t1.1

4. ornithine carbamoyltransferase, chloroplast, EC 2.1.3.3
   Carbamoyl phosphate + L-Ornithine <=> Phosphate + L-Citrulline  (chloroplast)
   Genes: Cre12.g489700.t1.2

5. ornithine carbamoyltransferase, mitochondrial, EC 2.1.3.3
   Carbamoyl phosphate + L-Ornithine <=> Phosphate + L-Citrulline  (mitochondria)
   Genes: Cre12.g489700.t1.2

6. glutamate 5-kinase, EC 2.7.2.11
   ATP + L-Glutamate => ADP + L-Glutamate 5-phosphate  (cytosol)
   Genes: Cre17.g705850.t1.2

Genes: Cre01.g021251.t1.1, Cre12.g489700.t1.2, Cre09.g416050.t1.2, Cre17.g705850.t1.2

Subsystem: Arginine and proline metabolism;Urea cycle and metabolism of amino groups